Cardiolipin Biosynthesis CL(18:1(11Z)/16:1(9Z)/18:1(9Z)/22:5(4Z,7Z,10Z,13Z,16Z)) (SMP0069932, PW070946)

Organism: Mus musculus
Category: Metabolic
Propagated by homology from PW029350

Steps
1. NADH + Dihydroxyacetone phosphate + Hydrogen Ion => NAD + Glycerol 3-phosphate; catalysed by Glycerol-3-phosphate dehydrogenase [NAD(+)], cytoplasmic (Gpd1)
2. Glycerol 3-phosphate + cis-Vaccenoyl-CoA => Coenzyme A + LPA(18:1(11Z)/0:0); catalysed by Glycerol-3-phosphate acyltransferase 1, mitochondrial (Gpam)
3. Palmitoleyl-CoA + LPA(18:1(11Z)/0:0) => Coenzyme A + PA(18:1(11Z)/16:1(9Z)); catalysed by 1-acyl-sn-glycerol-3-phosphate acyltransferase epsilon (Agpat5)
4. Transport: PA(18:1(11Z)/16:1(9Z)) [Mitochondrial Outer Membrane] => PA(18:1(11Z)/16:1(9Z)) [Mitochondrial Inner Membrane]
5. Cytidine triphosphate + PA(18:1(11Z)/16:1(9Z)) => CDP-DG(18:1(11Z)/16:1(9Z)) + Pyrophosphate; catalysed by Phosphatidate cytidylyltransferase 2 (Cds2); EC 2.7.7.41
6. CDP-DG(18:1(11Z)/16:1(9Z)) + Glycerol 3-phosphate => Cytidine monophosphate + PGP(18:1(11Z)/16:1(9Z)); catalysed by CDP-diacylglycerol--glycerol-3-phosphate 3-phosphatidyltransferase, mitochondrial (Pgs1); EC 2.7.8.5
7. Water + PGP(18:1(11Z)/16:1(9Z)) => PG(18:1(11Z)/16:1(9Z)) + Phosphate; catalysed by Phosphatidylglycerophosphatase and protein-tyrosine phosphatase 1 (Ptpmt1)
8. PG(18:1(11Z)/16:1(9Z)) + CDP-DG(18:1(9Z)/22:5(4Z,7Z,10Z,13Z,16Z)) => Cytidine monophosphate + CL(18:1(11Z)/16:1(9Z)/18:1(9Z)/22:5(4Z,7Z,10Z,13Z,16Z)); catalysed by Cardiolipin synthase (CMP-forming) (Crls1)

Linked pathways
Glycolysis via Dihydroxyacetone phosphate

Proteins
Glycerol-3-phosphate acyltransferase 1, mitochondrial (Gpam, Q61586); Phosphatidylglycerophosphatase and protein-tyrosine phosphatase 1 (Ptpmt1, Q66GT5); CDP-diacylglycerol--glycerol-3-phosphate 3-phosphatidyltransferase, mitochondrial (Pgs1, Q8BHF7); Phosphatidate cytidylyltransferase 2 (Cds2, Q99L43); 1-acyl-sn-glycerol-3-phosphate acyltransferase epsilon (Agpat5, Q9D1E8); Cardiolipin synthase (CMP-forming) (Crls1, Q80ZM8); Glycerol-3-phosphate dehydrogenase [NAD(+)], cytoplasmic (Gpd1, P13707)

Metabolites
CDP-DG(18:1(11Z)/16:1(9Z)); CDP-DG(18:1(9Z)/22:5(4Z,7Z,10Z,13Z,16Z)); CL(18:1(11Z)/16:1(9Z)/18:1(9Z)/22:5(4Z,7Z,10Z,13Z,16Z)); Coenzyme A; Cytidine monophosphate; Cytidine triphosphate; Dihydroxyacetone phosphate; Glycerol 3-phosphate; Hydrogen Ion; LPA(18:1(11Z)/0:0); NAD; NADH; PA(18:1(11Z)/16:1(9Z)); PG(18:1(11Z)/16:1(9Z)); PGP(18:1(11Z)/16:1(9Z)); Palmitoleyl-CoA; Phosphate; Pyrophosphate; Water; cis-Vaccenoyl-CoA

Summary
Cardiolipin (CL) is an important component of the inner mitochondrial membrane where it constitutes about 20% of the total lipid composition. It is essential for the optimal function of numerous enzymes that are involved in mitochondrial energy metabolism (Wikipedia). Cardiolipin biosynthesis occurs mainly in the mitochondria, but there also exists an alternative synthesis route for CDP-diacylglycerol that takes place in the endoplasmic reticulum. This second route may supplement this pathway. All membrane-localized enzymes are coloured dark green in the image. First, dihydroxyacetone phosphate (or glycerone phosphate) from glycolysis is used by the cytosolic enzyme glycerol-3-phosphate dehydrogenase [NAD(+)] to synthesize sn-glycerol 3-phosphate. Second, the mitochondrial outer membrane enzyme glycerol-3-phosphate acyltransferase esterifies an acyl-group to the sn-1 position of sn-glycerol 3-phosphate to form 1-acyl-sn-glycerol 3-phosphate (lysophosphatidic acid or LPA). Third, the enzyme 1-acyl-sn-glycerol-3-phosphate acyltransferase converts LPA into phosphatidic acid (PA or 1,2-diacyl-sn-glycerol 3-phosphate) by esterifying an acyl-group to the sn-2 position of the glycerol backbone. PA is then transferred to the inner mitochondrial membrane to continue cardiolipin synthesis. Fourth, magnesium-dependent phosphatidate cytidylyltransferase catalyzes the conversion of PA into CDP-diacylglycerol. Fifth, CDP-diacylglycerol--glycerol-3-phosphate 3-phosphatidyltransferase synthesizes phosphatidylglycerophosphate (PGP). Sixth, phosphatidylglycerophosphatase and protein-tyrosine phosphatase dephosphorylates PGP to form phosphatidylglycerol (PG). Last, cardiolipin synthase catalyzes the synthesis of cardiolipin by transferring a phosphatidyl group from a second CDP-diacylglycerol to PG. It requires a divalent metal cation cofactor.

References
PMID 22409430